blankName (saracardoso/Metabolic_Models): ROS detoxification
Organism: Homo sapiens
10 reactions and 4 genes.

reaction | equation | compartment | EC | gene rule | PMID
MAR03960 | 2 H+ + 2 O2- -> H2O2 + O2 | cytosol | 1.15.1.1 | SOD3 or SOD2 or SOD1 | 17603022, 6240978, 7876265 Closed in the default model.
MAR03980 | 2 H2O2 -> 2 H2O + O2 | cytosol | 1.11.1.6 | CAT | 12054464, 1657986
MAR03982 | 2 H2O2 -> 2 H2O + O2 | mitochondria | 1.11.1.6 | CAT | 12054464, 1657986
MAR04767 | bilirubin + bilirubin-bisglucuronoside -> 2 bilirubin-monoglucuronoside | endoplasmic reticulum | 2.4.1.95 | - | -
MAR06608 | hydroxide -> hydroxyl radical | cytosol | - | - | - Closed in the default model.
MAR08409 | 2 H+ + 2 O2- -> H2O2 + O2 | extracellular | 1.15.1.1 | SOD3 | - Closed in the default model.
MAR08410 | 2 H+ + 2 O2- -> H2O2 + O2 | mitochondria | 1.15.1.1 | SOD2 | -
MAR08413 | 2 H+ + 2 O2- -> H2O2 + O2 | nucleus | 1.15.1.1 | SOD1 | -
MAR08415 | 2 H+ + 2 O2- -> H2O2 + O2 | peroxisome | 1.15.1.1 | SOD1 | -
MAR12125: Catalase | 2 H2O2 -> 2 H2O + O2 | endoplasmic reticulum | - | - | -